Lactococcus_lactis_subsp._cremoris_MG1363_GCF_000009425.1 (wupeng1998/PEAR): Metabolite Repair
Organism: Lactococcus cremoris subsp. cremoris MG1363
4 reactions and 1 gene.
The model file names no subsystems; reactions are grouped by the subsystem or pathway that their identifiers have in BiGG, VMH, KEGG or MetaCyc, so a group may be only a fragment of its pathway.

1. NADPH hydratase (NADPHHS), EC 1.2.1.12
   H2O + NADPH => (S)-NADPHX  (cytosol)
   Genes: WP_011834565.1

2. NADH hydratase (NADHHS), EC 1.2.1.12
   H2O + NADH => Adenosine 5'-(3-{5-[(2S)-5-carbamoyl-2-hydroxy-3,4-dihydropyridin-1-yl]-5-deoxy-?-D-ribofuranosyl} dihydrogen diphosphate)  (cytosol)
   Genes: WP_011834565.1

3. NADPH hydratase (NADPHHR), EC 1.2.1.12
   H2O + NADPH => (R)-NADPHX  (cytosol)
   Genes: WP_011834565.1

4. NADH hydratase (NADHHR), EC 1.2.1.12
   H2O + NADH => (R)-NADHX  (cytosol)
   Genes: WP_011834565.1